Pathway: Nitrogen cycle - Thalassobaculum sp. OXR-137
KEGG pathway thar01310
Organism: Thalassobaculum sp. OXR-137 (Prokaryotes > Bacteria > Alphaproteobacteria > Thalassobaculum)
The steps and any description are KEGG's general ones. This genome's genes are matched to them by orthology.
Class: Pathway map

[Reactions]
Nitrate => Nitrite. Nitrite + Acceptor + H2O <=> Nitrate + Reduced acceptor (R00798, EC 1.7.99.-). Catalysed by nitrate reductase (cytochrome): napA (T8K17_26110).
Nitrate => Nitrite. 2 Ferrocytochrome + Nitrate <=> 2 Ferricytochrome + Nitrite + H2O (R03071, EC 1.9.6.1). Catalysed by nitrate reductase (cytochrome): napA.
